phospholipid biosynthesis (CL(12:0/14:0(3-OH)/12:0/14:0(3-OH))) (PW001931)

Organism: Escherichia coli K-12 MG1655
Source: ECMDB

Reactions of these enzymes among the pathway's metabolites:
1. Dihydroxyacetone phosphate + Hydrogen Ion + NADPH => NADP + Glycerol 3-phosphate; enzyme: Glycerol-3-phosphate dehydrogenase [NAD(P)+] (gpsA)
2. 2 DG(12:0/14:0(3-OH)/0:0) + Cytidine triphosphate + Hydrogen Ion => 2 CDP-DG(12:0/14:0(3-OH)) + Pyrophosphate; enzyme: Phosphatidate cytidylyltransferase (cdsA)
3. 2 CDP-DG(12:0/14:0(3-OH)) + Glycerol 3-phosphate => 2 PGP(12:0/14:0(3-OH)) + Cytidine monophosphate + Hydrogen Ion; enzyme: CDP-diacylglycerol--glycerol-3-phosphate 3-phosphatidyltransferase (pgsA)
4. 2 PGP(12:0/14:0(3-OH)) + Water => 2 PG(12:0/14:0(3-OH)) + Phosphate; enzyme: Phosphatidylglycerophosphatase A (pgpA), Phosphatidylglycerophosphatase B (pgpB)
5. 2 PG(12:0/14:0(3-OH)) => Glycerol + CL(12:0/14:0(3-OH)/12:0/14:0(3-OH)); enzyme: Cardiolipin synthase (cls), Putative cardiolipin synthase ybhO (ybhO)

Proteins:
1-acyl-sn-glycerol-3-phosphate acyltransferase (plsC, b3018, P26647); Acyl carrier protein (acpP, b1094, P0A6A8); CDP-diacylglycerol--glycerol-3-phosphate 3-phosphatidyltransferase (pgsA, b1912, P0ABF8); Cardiolipin synthase (cls, b1249, P0A6H8); Glycerol-3-phosphate acyltransferase (plsB, b4041, P0A7A7); Glycerol-3-phosphate dehydrogenase [NAD(P)+] (gpsA, b3608, P0A6S7); Phosphatidate cytidylyltransferase (cdsA, b0175, P0ABG1); Phosphatidylglycerophosphatase A (pgpA, b0418, P18200); Phosphatidylglycerophosphatase B (pgpB, b1278, P0A924); Putative cardiolipin synthase ybhO (ybhO, b0789, P0AA84)

Metabolites:
CDP-DG(12:0/14:0(3-OH)); CL(12:0/14:0(3-OH)/12:0/14:0(3-OH)); Coenzyme A; Cytidine monophosphate; Cytidine triphosphate; DG(12:0/14:0(3-OH)/0:0); DG(19:1(9Z)/18:1(9Z)/0:0); Dihydroxyacetone phosphate; Glycerol; Glycerol 3-phosphate; Hydrogen ion; LPA(18:1(9Z)/0:0); NADP; NADPH; Octadecenoyl-CoA (N-C18:1CoA); PG(12:0/14:0(3-OH)); PGP(12:0/14:0(3-OH)); Phosphate; Pyrophosphate; Stearoyl-CoA; Water